One subsystem of GCF_020709275.1 (pascalaldo/bigg_models_data), a genome-scale metabolic model of an organism or community that the file does not name: 8 reactions and 3 genes.
The model file names no subsystems; reactions are grouped by the subsystem or pathway that their identifiers have in BiGG, VMH, KEGG or MetaCyc, so a group may be only a fragment of its pathway.

- L-alanine-L-glutamate [periplasm] + ATP [cytosol] + H2O [cytosol] -> L-alanine-L-glutamate [cytosol] + ADP [cytosol] + H+ [cytosol] + Phosphate [cytosol]. L Alaninylglutamate  LalaLglu  transport via ABC system  periplasm, encoded by CLOINNGCF_020709275_13185 or (CLOINNGCF_020709275_13180 and CLOINNGCF_020709275_13185).
- ATP [cytosol] + Beta alanylL alanine [periplasm] + H2O [cytosol] -> ADP [cytosol] + Beta alanylL alanine [cytosol] + H+ [cytosol] + Phosphate [cytosol]. Beta alanyl L alanine transport via ABC system  periplasm, encoded by CLOINNGCF_020709275_13185 or (CLOINNGCF_020709275_13180 and CLOINNGCF_020709275_13185).
- ATP [cytosol] + Beta alanyl beta alanine [periplasm] + H2O [cytosol] -> ADP [cytosol] + Beta alanyl beta alanine [cytosol] + H+ [cytosol] + Phosphate [cytosol]. Beta alanyl beta alanine transport via ABC system  periplasm, encoded by CLOINNGCF_020709275_13185 or (CLOINNGCF_020709275_13180 and CLOINNGCF_020709275_13185).
- ATP [cytosol] + Beta alanylL glycine [periplasm] + H2O [cytosol] -> ADP [cytosol] + Beta alanylL glycine [cytosol] + H+ [cytosol] + Phosphate [cytosol]. Beta alanyl L glycine transport via ABC system  periplasm, encoded by CLOINNGCF_020709275_13185 or (CLOINNGCF_020709275_13180 and CLOINNGCF_020709275_13185).
- ATP [cytosol] + Beta alanylL leucine [periplasm] + H2O [cytosol] -> ADP [cytosol] + Beta alanylL leucine [cytosol] + H+ [cytosol] + Phosphate [cytosol]. Beta alanyl L leucine transport via ABC system  periplasm, encoded by CLOINNGCF_020709275_13185 or (CLOINNGCF_020709275_13180 and CLOINNGCF_020709275_13185).
- ATP [cytosol] + Beta Alaninamide [periplasm] + H2O [cytosol] -> ADP [cytosol] + Beta Alaninamide [cytosol] + H+ [cytosol] + Phosphate [cytosol]. Beta alanyl L alanine transport via ABC system  periplasm, encoded by CLOINNGCF_020709275_13185 or (CLOINNGCF_020709275_13180 and CLOINNGCF_020709275_13185).
- ATP [cytosol] + L-Carnosine [periplasm] + H2O [cytosol] -> ADP [cytosol] + L-Carnosine [cytosol] + H+ [cytosol] + Phosphate [cytosol]. Carnosine transport via ABC system  periplasm, encoded by CLOINNGCF_020709275_13185 or (CLOINNGCF_020709275_13180 and CLOINNGCF_020709275_13185).
- ATP [cytosol] + H2O [cytosol] + Urea [periplasm] -> ADP [cytosol] + H+ [cytosol] + Phosphate [cytosol] + Urea [cytosol]. Urea transport via ABC system (periplasm), encoded by CLOINNGCF_020709275_09630.

Genes: CLOINNGCF_020709275_13185, CLOINNGCF_020709275_13180, CLOINNGCF_020709275_09630

Subsystem: Transport, ABC system